Other Amino Acid Metabolism in an organism or community that the file does not name
Subsystem of 997 (emmaatlls/git_repository_emma), a genome-scale metabolic model of an organism or community that the file does not name. It holds 4 reactions and 8 genes.
The model file names no subsystems; reactions are grouped by the subsystem or pathway that their identifiers have in BiGG, VMH, KEGG or MetaCyc, so a group may be only a fragment of its pathway.

1. 4 acetamidobutyrate deacetylase (AABTN), EC 3.5.1.63
   4 Acetamidobutanoate + H2O -> 4-Aminobutanoate + Acetate  (cytosol)
   Rhea 15897, 15898; KEGG R01987; MetaNetX MNXR95134

2. Amidase (AMID4), EC 3.5.1.4
   Acetamide + H2O -> Acetate + Ammonium  (cytosol)
   Genes: HOBPFJ_01154 or HOBPFJ_01290 or HOBPFJ_02721 or HOBPFJ_04896
   Rhea 45048, 45049; KEGG R00321; MetaNetX MNXR95815

3. Choline dehydrogenase (CHOLD), EC 1.1.1.1
   Choline + NAD+ -> Betaine aldehyde + H+ + NADH  (cytosol)
   Genes: HOBPFJ_00362 or HOBPFJ_03356 or HOBPFJ_05179
   Rhea 33051, 33052; KEGG R08557; MetaNetX MNXR96697

4. G glutamyltransferase (GTMLT), EC 2.3.2.2
   L-Alanine + Reduced glutathione -> Cys Gly + 5 L Glutamyl L alanine  (cytosol)
   Genes: HOBPFJ_00801
   MetaNetX MNXR100451